One subsystem of . (ModelSEED/MicrobiomeNotebooks), a genome-scale metabolic model of Akkermansia muciniphila: 7 reactions and 5 genes.
The model file names no subsystems; reactions are grouped by the subsystem or pathway that their identifiers have in BiGG, VMH, KEGG or MetaCyc, so a group may be only a fragment of its pathway.

- H2O + Amylotriose <-> D-Glucose + Maltose in the cytosol. Maltodextrin glucosidase (maltotriose) (EC 2.4.1.8, 3.2.1.20), encoded by IKGMED_05205 or IKGMED_07310.
- Maltose + Maltotetraose <-> D-Glucose + Maltopentaose in the cytosol. Amylomaltase (maltotetraose) (EC 2.4.1.25, 2.4.1.8, 3.2.1.20), encoded by IKGMED_08335.
- Maltose + Maltopentaose <-> D-Glucose + Maltohexaose in the cytosol. Amylomaltase (maltopentaose) (EC 2.4.1.25, 2.4.1.8, 3.2.1.20), encoded by IKGMED_08335.
- Maltose + Amylotriose <-> D-Glucose + Maltotetraose in the cytosol. Amylomaltase (maltotriose) (EC 2.4.1.25, 2.4.1.8, 3.2.1.20), encoded by IKGMED_08335.
- H2O + TRHL <-> 2 D-Glucose in the cytosol. alpha,alpha-Trehalose glucohydrolase (EC 3.2.1.28), encoded by IKGMED_06505.
- H2O + Maltose -> 2 D-Glucose in the cytosol. maltose glucohydrolase (EC 3.2.1.20), encoded by IKGMED_05205 or IKGMED_07310.
- H+ + UDPglucuronate -> CO2 + UDP-xylose in the cytosol. UDP-D-glucuronate carboxy-lyase (UDP-D-xylose-forming) (EC 4.1.1.35), encoded by IKGMED_08915.

Genes: IKGMED_05205, IKGMED_07310, IKGMED_08335, IKGMED_08915, IKGMED_06505

Subsystem: Starch and sucrose metabolism